AGORA2 Salmonella enterica subsp enterica serovar Paratyphi A str GZ9A00052: Citric acid cycle
Organism: Salmonella enterica subsp enterica serovar Paratyphi A str GZ9A00052
22 reactions and 35 genes.

1. aconitase (half-reaction A, Citrate hydro-lyase) (ACONTa), EC 4.2.1.3
   Citrate <-> cis-Aconitate + H2O  (cytosol)
   Genes: GZSPA_RS07495 or (GZSPA_RS11955 and GZSPA_RS11955)

2. aconitase (half-reaction B, Isocitrate hydro-lyase) (ACONTb), EC 4.2.1.3
   cis-Aconitate + H2O <-> Isocitrate  (cytosol)
   Genes: GZSPA_RS07495 or (GZSPA_RS11955 and GZSPA_RS11955)

3. isocitrate dehydrogenase NAD irreversible (ICDHxi)
   Isocitrate + NAD+ -> 2-Oxoglutarate + CO2 + NADH  (cytosol)

4. 2-oxoglutarate dehydrogenase (r0163c), EC 1.2.4.2
   2-Oxoglutarate + H+ + Thiamine diphosphate -> 3-Carboxy-1-hydroxypropyl-ThPP + CO2  (cytosol)
   Genes: 1072569.3.2071_12.peg or 1072569.3.2072_11.peg

5. 3-Carboxy-1-hydroxypropyl-ThPP:lipoamide (3CARLPDH), EC 1.2.4.2
   3-Carboxy-1-hydroxypropyl-ThPP + lipoamide <-> S-Succinyldihydrolipoamide + Thiamine diphosphate  (cytosol)
   Genes: 1072569.3.2071_12.peg or 1072569.3.2072_11.peg

6. Isocitrate Dehydrogenase (NADP) (ICDHy), EC 1.1.1.42
   Isocitrate + NADP+ -> 2-Oxoglutarate + CO2 + NADPH  (cytosol)
   Genes: 1072569.3.1648_7.peg

7. Isocitrate lyase (ICL), EC 4.1.3.1
   Isocitrate -> glyoxylate + Succinate  (cytosol)
   Genes: 1072569.3.4229_41.peg

8. succinate dehydrogenase (SUCD1i)
   FAD + Succinate -> FADH2 + Fumarate  (cytosol)

9. fumarate reductase (FRD2), EC 1.3.99.1
   Fumarate + Menaquinol 8 -> Menaquinone 8 + Succinate  (cytosol)
   Genes: 1072569.3.2073_23.peg or 1072569.3.4376_26.peg or 1072569.3.4377_24.peg

10. succinate dehydrogenase (irreversible) (menaquinone8) (SUCDimq)
   Menaquinone 8 + Succinate -> Fumarate + Menaquinol 8  (cytosol)
   Genes: 1072569.3.2074_27.peg or 1072569.3.2075_33.peg or 1072569.3.2076_29.peg or 1072569.3.4379_27.peg

11. fumarate reductase (FRD3), EC 1.3.99.1
   2-Demethylmenaquinol 8 + Fumarate -> 2-Demethylmenaquinone 8 + Succinate  (cytosol)
   Genes: 1072569.3.2073_23.peg or 1072569.3.4376_26.peg or 1072569.3.4377_24.peg

12. succinate dehydrogenase (irreversible) (SUCDi), EC 1.3.5.2
   Ubiquinone-8 + Succinate -> Fumarate + Ubiquinol-8  (cytosol)
   Genes: 1072569.3.2074_27.peg or 1072569.3.2075_33.peg or 1072569.3.2076_29.peg or 1072569.3.4379_27.peg

13. fumarate reductase (FRD7), EC 1.3.99.1
   Fumarate + Ubiquinol-8 -> Ubiquinone-8 + Succinate  (cytosol)

14. succinyl-CoA synthetase (ADP-forming) (SUCOAS), EC 6.2.1.5
   ATP + CoA + Succinate <-> ADP + phosphate + Succinyl-CoA  (cytosol)
   Genes: 1072569.3.2069_20.peg or 1072569.3.2070_21.peg

15. succinyl-CoA:enzyme N6-(dihydrolipoyl)lysine S-succinyltransferase, irreversible (r0556ci)
   dihydrolipoamide + Succinyl-CoA -> S-Succinyldihydrolipoamide + CoA  (cytosol)
   Genes: 1072569.3.2071_12.peg or 1072569.3.2072_11.peg

16. Fumarase (FUM), EC 4.2.1.2
   Fumarate + H2O <-> L-malate  (cytosol)
   Genes: 1072569.3.1412_36.peg or 1072569.3.1413_34.peg or 1072569.3.4335_35.peg or 1072569.3.4361_36.peg

17. Malate Dehydrogenase (MDH), EC 1.1.1.299, 1.1.1.37
   L-malate + NAD+ <-> H+ + NADH + Oxaloacetate  (cytosol)
   Genes: 1072569.3.3364_38.peg

18. Oxaloacetate synthase, reversible (OAASr), EC 2.3.3.1, 2.3.3.3, 4.1.3.7
   Citrate + CoA + H+ <-> Acetyl-CoA + H2O + Oxaloacetate  (cytosol)
   Genes: 1072569.3.2077.peg

19. phosphoenolpyruvate carboxykinase (PPCK), EC 4.1.1.49
   ATP + Oxaloacetate -> ADP + CO2 + Phosphoenolpyruvate  (cytosol)
   Genes: GZSPA_RS22055

20. malic enzyme (NAD) (ME1), EC 1.1.1.38
   L-malate + NAD+ -> CO2 + NADH + Pyruvate  (cytosol)
   Genes: GZSPA_RS12565

21. Citrate Lyase (CITL), EC 4.1.3.6
   Citrate -> Acetate + Oxaloacetate  (cytosol)
   Genes: (GZSPA_RS16240 or GZSPA_RS07000) or (GZSPA_RS07005 or GZSPA_RS16245) or (GZSPA_RS06995 or GZSPA_RS16235)

22. succinate dehyrdogenase (SUCD4), EC 1.3.99.1
   FADH2 + Ubiquinone-8 <-> FAD + Ubiquinol-8  (cytosol)
   Genes: ((GZSPA_RS25760 or GZSPA_RS15775) and (GZSPA_RS15780 or GZSPA_RS25765)) or GZSPA_RS15790 or GZSPA_RS15785